One subsystem of Path2Models BMID000000141176, a genome-scale metabolic model of Erythrobacter litoralis (strain HTCC2594): 6 reactions and 19 genes.
The model assigns no subsystems; reactions are grouped by the KEGG pathway of their KEGG reaction, so a group may be only a fragment of its pathway. Arrows are two-way because the pipeline did not curate directions.

reaction | equation | compartment | EC | gene rule | PMID
UDP-N-acetylmuramoyl-L-alanine:D-glutamate ligase(ADP-forming) | H(+) + ADP + phosphate + UDP-N-acetylmuramoyl-L-alanyl-D-glutamate(4-) <-> UDP-N-acetylmuramoyl-L-alaninate(3-) + ATP + D-glutamate | intracellular | 6.3.2.9 | ELI_01785 or MetaCyc_GHLE_367_MONOMER | -
glutamate racemase | L-glutamate <-> D-glutamate | intracellular | 5.1.1.3 | ELI_04790 or MetaCyc_GHLE_979_MONOMER | -
UDP-N-acetylmuramate:L-alanine ligase (ADP-forming) | H(+) + UDP-N-acetylmuramoyl-L-alaninate(3-) + ADP + phosphate <-> ATP + L-alanine zwitterion + UDP-N-acetyl-alpha-D-muramate | intracellular | 6.3.2.8 | ELI_01800 or ELI_07350 or MetaCyc_GHLE_370_MONOMER | -
L-Glutamine amidohydrolase | H2O + L-glutamine zwitterion <-> NH4(+) + L-glutamate | intracellular | 1.4.1.13, 1.4.7.1, 3.5.1.2, 3.5.1.38, 4.3.3.6, 6.3.5.4, 6.3.5.5 | ELI_01660 or MetaCyc_GHLE_1393_MONOMER or MetaCyc_GHLE_2467_MONOMER or MetaCyc_GHLE_2652_MONOMER or MetaCyc_GHLE_1164_MONOMER or MetaCyc_GHLE_1166_MONOMER | -
L-glutamate:NAD+ oxidoreductase (deaminating) | H2O + NAD(+) + L-glutamate <-> H(+) + NADH(2-) + NH4(+) + 2-oxoglutarate | intracellular | 1.4.1.2, 1.4.1.3, 1.4.1.4 | ELI_12410 or ELI_03570 or ELI_12125 or ELI_12130 or MetaCyc_GHLE_2525_MONOMER | -
L-Glutamate:NADP+ oxidoreductase (deaminating) | H2O + NADP(+) + L-glutamate <-> H(+) + NH4(+) + 2-oxoglutarate + NADPH | intracellular | 1.4.1.13, 1.4.1.2, 1.4.1.3, 1.4.1.4 | ELI_03570 or ELI_12125 or ELI_12130 or ELI_12410 or MetaCyc_GHLE_2467_MONOMER or MetaCyc_GHLE_2652_MONOMER or MetaCyc_GHLE_731_MONOMER | -

Subsystem: D-Glutamine and D-glutamate metabolism